Organism: Bos taurus
Category: Metabolite Pathway / Metabolic
Propagated by homology from SMP0042565

Summary:
A triglyceride (TG, triacylglycerol, TAG, or triacylglyceride) is an ester derived from glycerol and three fatty acids. Triglycerides are the main constituents of body fat in humans and other animals, as well as vegetable fat. They are also present in the blood to enable the bidirectional transference of adipose fat and blood glucose from the liver, and are a major component of human skin oils. (Wikipedia) De novo biosynthesis of triglycerides is also known as the phosphatidic acid pathway, and it is mainly associated with the liver and adipose tissue. All membrane-localized enzymes are coloured dark green in the image. First, dihydroxyacetone phosphate (or glycerone phosphate) from glycolysis is used by the cytosolic enzyme glycerol-3-phosphate dehydrogenase [NAD(+)] to synthesize sn-glycerol 3-phosphate. Second, the mitochondrial outer membrane enzyme glycerol-3-phosphate acyltransferase esterifies an acyl-group to the sn-1 position of sn-glycerol 3-phosphate to form 1-acyl-sn-glycerol 3-phosphate (lysophosphatidic acid or LPA). The next three steps are localized to the endoplasmic reticulum membrane. The enzyme 1-acyl-sn-glycerol-3-phosphate acyltransferase converts LPA into phosphatidic acid (1,2-diacyl-sn-glycerol 3-phosphate) by esterifying an acyl-group to the sn-2 position of the glycerol backbone. Next, magnesium-dependent phosphatidate phosphatase catalyzes the conversion of phosphatidic acid into diacylglycerol. Last, the enzyme diacylglycerol O-acyltransferase synthesizes triacylglycerol from diacylglycerol and a fatty acyl-CoA.

Reactions among these elements:
1. Dihydroxyacetone phosphate + NADH => Glycerol 3-phosphate + NAD; catalysed by Glycerol-3-phosphate dehydrogenase [NAD(+)], cytoplasmic (GPD1)
2. Isotetracosanoyl-CoA + Glycerol 3-phosphate => Coenzyme A + LysoPA(i-24:0/0:0); catalysed by Glycerol-3-phosphate acyltransferase (GNPAT)
3. LysoPA(i-24:0/0:0) + Tetradecanoyl-CoA  => Coenzyme A + PA(i-24:0/14:0); catalysed by 1-Acyl-sn-glycerol-3-phosphate acyltransferase (AGPAT1)
4. PA(i-24:0/14:0) + Water => DG(i-24:0/14:0/0:0) + Phosphate; catalysed by Phosphatidate phosphatase
5. DG(i-24:0/14:0/0:0) + Isodocosanoyl-CoA => TG(i-24:0/14:0/i-22:0) + Coenzyme A; catalysed by Diacylglycerol O-acyltransferase

Proteins:
Glycerol-3-phosphate dehydrogenase [NAD(+)], cytoplasmic (GPD1, Q5EA88)

Metabolites:
Coenzyme A; DG(i-24:0/14:0/0:0); Dihydroxyacetone phosphate; Glycerol 3-phosphate; Hydrogen Ion; Isodocosanoyl-CoA; Isotetracosanoyl-CoA; LysoPA(i-24:0/0:0); NAD; NADH; PA(i-24:0/14:0); Phosphate; Tetradecanoyl-CoA ; TG(i-24:0/14:0/i-22:0); Water

References:
PMID 16305752, PMID 16276094, PMID 11860120, PMID 19393038, PMID 11827942, PMID 12077321

Pathway: De Novo Triacylglycerol Biosynthesis TG(i-24:0/14:0/i-22:0) (SMP0165787, PW167456)